Murein Biosynthesis in Rhodomicrobium sp R RK 3
Subsystem of EMBL GEMs Rhodomicrobium sp R RK 3, a genome-scale metabolic model of Rhodomicrobium sp R RK 3. It holds 11 reactions and 9 genes.
The model file names no subsystems; reactions are grouped by the subsystem or pathway that their identifiers have in BiGG, VMH, KEGG or MetaCyc, so a group may be only a fragment of its pathway.

- H2O + Two linked disacharide pentapeptide and tripeptide murein units (uncrosslinked, middle of chain) -> D-Alanine + Two linked disacharide tetrapeptide and tripeptide murein units (uncrosslinked, middle of chain) in the periplasm. Murein D,D-carboxypeptidase (murein5p3p) (periplasm) (EC 3.4.16.4), encoded by WP_088343506.1 or WP_088343673.1 or WP_088346617.1.
- 2 Undecaprenyl-diphospho-N-acetylmuramoyl-(N-acetylglucosamine)-L-ala-D-glu-meso-2,6-diaminopimeloyl-D-ala-D-ala [cytosol] -> 2 H+ [cytosol] + 2 Undecaprenyl diphosphate [cytosol] + Two linked disacharide pentapeptide murein units (uncrosslinked, middle of chain) [periplasm]. Murein polymerizing transglycosylase, encoded by WP_088343454.1 or WP_088343633.1 or WP_088343738.1 or WP_088344089.1 or (WP_088343738.1 and WP_088346460.1).
- Two linked disacharide pentapeptide murein units (uncrosslinked, middle of chain) -> D-Alanine + Two disacharide linked murein units, pentapeptide crosslinked tetrapeptide (A2pm->D-ala) (middle of chain) in the periplasm. Murein crosslinking transpeptidase 1A:(A2pm->D-ala) (periplasm), encoded by WP_088343454.1.
- H2O + Two disacharide linked murein units, pentapeptide crosslinked tetrapeptide (A2pm->D-ala) (middle of chain) -> D-Alanine + Two disacharide linked murein units, tetrapeptide corsslinked tetrapeptide (A2pm->D-ala) (middle of chain) in the periplasm. Murein D,D-carboxypeptidase (murein5px4p) (periplasm) (EC 3.4.16.4), encoded by WP_088343506.1 or WP_088343673.1 or WP_088346617.1.
- Two linked disacharide pentapeptide murein units (uncrosslinked, middle of chain) -> D-Alanyl-D-alanine + Two disacharide linked murein units, pentapeptide corsslinked tripeptide (A2pm->A2pm) (middle of chain) in the periplasm. Murein crosslinking transpeptidase 1B:(A2pm->A2pm) (periplasm), no gene assigned.
- H2O + Two disacharide linked murein units, pentapeptide corsslinked tripeptide (A2pm->A2pm) (middle of chain) -> D-Alanyl-D-alanine + Two disacharide linked murein units, tripeptide crosslinked tripeptide (A2pm->A2pm) (middle of chain) in the periplasm. Murein L,D-carboxypeptidase (murein5px3p) (periplasm) (EC 3.4.17.13), no gene assigned.
- H2O + Two linked disacharide pentapeptide murein units (uncrosslinked, middle of chain) -> D-Alanine + Two linked disacharide pentapeptide and tetrapeptide murein units (uncrosslinked, middle of chain) in the periplasm. Murein D,D-carboxypeptidase (murein5p5p) (periplasm) (EC 3.4.16.4), encoded by WP_088343506.1 or WP_088343673.1 or WP_088346617.1.
- H2O + Two linked disacharide pentapeptide and tetrapeptide murein units (uncrosslinked, middle of chain) -> D-Alanine + Two linked disacharide tetrapeptide murein units (uncrosslinked, middle of chain) in the periplasm. Murein D,D-carboxypeptidase (murein5p4p) (periplasm) (EC 3.4.16.4), encoded by WP_088343506.1 or WP_088343673.1 or WP_088346617.1.
- Undecaprenyl-diphospho-N-acetylmuramoyl-(N-acetylglucosamine)-L-ala-D-glu-meso-2,6-diaminopimeloyl-D-ala-D-ala [cytosol] + Two linked disacharide pentapeptide murein units (uncrosslinked, middle of chain) [periplasm] -> H+ [cytosol] + Undecaprenyl diphosphate [cytosol] + Three linked disacharide pentapeptide murein units (uncrosslinked, middle of chain) [periplasm]. Murein polymerizing transglycosylase 2 (three linked units), encoded by WP_088343738.1 or WP_088348484.1 or (WP_088343738.1 and WP_088346460.1).
- Three linked disacharide pentapeptide murein units (uncrosslinked, middle of chain) -> 2 D-Alanine + Three disacharide linked murein units (pentapeptide crosslinked tetrapeptide (A2pm->D-ala) tetrapeptide corsslinked tetrapeptide (A2pm->D-ala)) (middle of chain) in the periplasm. Murein crosslinking transpeptidase 1A:(A2pm->D-ala) (periplasm), encoded by WP_088343454.1.
- H2O + Three disacharide linked murein units (pentapeptide crosslinked tetrapeptide (A2pm->D-ala) tetrapeptide corsslinked tetrapeptide (A2pm->D-ala)) (middle of chain) -> D-Alanine + Three disacharide linked murein units (tetrapeptide crosslinked tetrapeptide (A2pm->D-ala) & tetrapeptide corsslinked tetrapeptide (A2pm->D-ala)) (middle of chain) in the periplasm. Murein D,D-carboxypeptidase (murein5px4px4p) (periplasm) (EC 3.4.16.4), encoded by WP_088343506.1 or WP_088343673.1 or WP_088346617.1.

Genes: WP_088343454.1, WP_088343506.1, WP_088343673.1, WP_088346617.1, WP_088343633.1, WP_088343738.1, WP_088344089.1, WP_088346460.1, WP_088348484.1